# De Novo Triacylglycerol Biosynthesis TG(i-21:0/i-21:0/a-15:0) (SMP0104165, PW105205)

Organism: Mus musculus
Category: Metabolite Pathway / Metabolic
Propagated by homology from SMP0041505

## Reactions
1. NADH + Dihydroxyacetone phosphate + Hydrogen Ion => NAD + Glycerol 3-phosphate; catalysed by Glycerol-3-phosphate dehydrogenase [NAD(+)], cytoplasmic (Gpd1)
2. Isoheneicosanoyl-CoA + Glycerol 3-phosphate => Coenzyme A + LPA(i-21:0/0:0); catalysed by Glycerol-3-phosphate acyltransferase 1, mitochondrial (Gpam)
3. Transport: LPA(i-21:0/0:0) [Mitochondrial Outer Membrane] => LPA(i-21:0/0:0) [Endoplasmic Reticulum Membrane]
4. Isoheneicosanoyl-CoA + LPA(i-21:0/0:0) => Coenzyme A + PA(i-21:0/i-21:0); catalysed by 1-acyl-sn-glycerol-3-phosphate acyltransferase beta (Agpat2)
5. Water + PA(i-21:0/i-21:0) => DG(i-21:0/i-21:0/0:0) + Phosphate; catalysed by Phosphatidate phosphatase LPIN1 (Lpin1)
6. Anteisopentadecanoyl-CoA + DG(i-21:0/i-21:0/0:0) => Coenzyme A + TG(i-21:0/i-21:0/a-15:0); catalysed by Diacylglycerol O-acyltransferase 1 (Dgat1)

## Linked pathways
Glycolysis via Dihydroxyacetone phosphate

## Proteins
Diacylglycerol O-acyltransferase 1 (Dgat1, Q9Z2A7); Glycerol-3-phosphate acyltransferase 1, mitochondrial (Gpam, Q61586); Phosphatidate phosphatase LPIN1 (Lpin1, Q91ZP3); 1-acyl-sn-glycerol-3-phosphate acyltransferase beta (Agpat2, Q8K3K7); Glycerol-3-phosphate dehydrogenase [NAD(+)], cytoplasmic (Gpd1, P13707)

## Metabolites
Anteisopentadecanoyl-CoA; Coenzyme A; DG(i-21:0/i-21:0/0:0); Dihydroxyacetone phosphate; Glycerol 3-phosphate; Hydrogen Ion; Isoheneicosanoyl-CoA; LPA(i-21:0/0:0); NAD; NADH; PA(i-21:0/i-21:0); Phosphate; TG(i-21:0/i-21:0/a-15:0); Water

## Description
A triglyceride (TG, triacylglycerol, TAG, or triacylglyceride) is an ester derived from glycerol and three fatty acids. Triglycerides are the main constituents of body fat in humans and other animals, as well as vegetable fat. They are also present in the blood to enable the bidirectional transference of adipose fat and blood glucose from the liver, and are a major component of human skin oils (Wikipedia). De novo biosynthesis of triglycerides is also known as the phosphatidic acid pathway, and it is mainly associated with the liver and adipose tissue. All membrane-localized enzymes are coloured dark green in the image. First, dihydroxyacetone phosphate (or glycerone phosphate) from glycolysis is used by the cytosolic enzyme glycerol-3-phosphate dehydrogenase [NAD(+)] to synthesize sn-glycerol 3-phosphate. Second, the mitochondrial outer membrane enzyme glycerol-3-phosphate acyltransferase esterifies an acyl-group to the sn-1 position of sn-glycerol 3-phosphate to form 1-acyl-sn-glycerol 3-phosphate (lysophosphatidic acid or LPA). The next three steps are localized to the endoplasmic reticulum membrane. The enzyme 1-acyl-sn-glycerol-3-phosphate acyltransferase converts LPA into phosphatidic acid (1,2-diacyl-sn-glycerol 3-phosphate) by esterifying an acyl-group to the sn-2 position of the glycerol backbone. Next, magnesium-dependent phosphatidate phosphatase catalyzes the conversion of phosphatidic acid into diacylglycerol. Last, the enzyme diacylglycerol O-acyltransferase synthesizes triacylglycerol from diacylglycerol and a fatty acyl-CoA.

## References
PMID 8944226, PMID 3027100, PMID 3755721, PMID 3015943, PMID 11792863, PMID 11138012, PMID 16141072